Pathway: O-Antigen nucleotide sugar biosynthesis - Prochlorococcus sp. MIT 0801
KEGG pathway prm00541
Organism: Prochlorococcus sp. MIT 0801 (Prokaryotes > Bacteria > Cyanobacteriota > Prochlorococcus)
Genes are placed on KEGG's reference pathway by orthology. The organism may not use every step.
Class: Metabolism > Glycan biosynthesis and metabolism

The O-antigen is a repetitive glycan polymer with a repeat unit of two to six sugar residues, and comprises the outermost and immunogenic domain of the lipopolysaccharide (map00540). Most of the sugar residues are derived from nucleotide sugars and the genes for their biosynthesis seem to be well conserved among Gram-negative bacterial species. They include UDP-sugars synthesized from Glc-1P via UDP-Glc or from GlcNAc-1P via UDP-GlcNAc, GDP-sugars synthesized from Fru-6P via GDP-Man, and dTDP-sugars and CDP-sugars synthesized from Glc-1P via dTDP-Glc and CDP-Glc, respectively. CMP-sugars are also synthesized from UDP-GlcNAc. The O-antigen nucleotide sugar biosynthesis genes often form gene clusters with glycosyltransferase genes and other processing genes such as for translocation and polymerization.

## dTDP-L-Rha biosynthesis, Glc-1P => dTDP-L-Rha (module M00793, complete in this genome)
(1) D-Glucose 1-phosphate => dTDP-glucose. dTTP + D-Glucose 1-phosphate <=> Diphosphate + dTDP-glucose (R02328, EC 2.7.7.24). Catalysed by glucose-1-phosphate thymidylyltransferase: EW15_2192.
(2) dTDP-glucose => dTDP-4-oxo-6-deoxy-D-glucose. dTDP-glucose <=> dTDP-4-oxo-6-deoxy-D-glucose + H2O (R06513, EC 4.2.1.46). Catalysed by dTDP-glucose 4,6-dehydratase: EW15_2189.
(3) dTDP-4-oxo-6-deoxy-D-glucose <=> dTDP-4-dehydro-beta-L-rhamnose (R06514, EC 5.1.3.13). Catalysed by dTDP-4-dehydrorhamnose 3,5-epimerase: EW15_2180, EW15_2191.
(4) dTDP-4-dehydro-beta-L-rhamnose => dTDP-L-rhamnose. dTDP-L-rhamnose + NADP+ <=> dTDP-4-dehydro-beta-L-rhamnose + NADPH + H+ (R02777, EC 1.1.1.133). Catalysed by dTDP-4-dehydrorhamnose reductase: EW15_2190.

## CDP-Abe biosynthesis, Glc-1P => CDP-Abe (module M01030, partly present)
(1) D-Glucose 1-phosphate <=> CDP-glucose. CTP + D-Glucose 1-phosphate <=> Diphosphate + CDP-glucose (R00956, EC 2.7.7.33). Catalysed by glucose-1-phosphate cytidylyltransferase: EW15_2182.
(2) CDP-glucose => CDP-4-dehydro-6-deoxy-D-glucose. CDP-glucose <=> CDP-4-dehydro-6-deoxy-D-glucose + H2O (R02426, EC 4.2.1.45). Catalysed by CDP-glucose 4,6-dehydratase: EW15_2181.
(3) CDP-4-dehydro-6-deoxy-D-glucose => CDP-4-dehydro-3,6-dideoxy-D-glucose. Reaction R03391 or R03392. No gene is listed for this step.
(4) CDP-4-dehydro-3,6-dideoxy-D-glucose => CDP-abequose. Reaction R08711. No gene is listed for this step.

## Further reactions
* UDP-glucose => UDP-glucuronate. UDP-glucose + H2O + 2 NAD+ <=> UDP-glucuronate + 2 NADH + 2 H+ (R00286, EC 1.1.1.22). Catalysed by UDPglucose 6-dehydrogenase: EW15_0726.
* GDP-mannose => GDP-4-dehydro-6-deoxy-D-mannose. GDP-mannose <=> GDP-4-dehydro-6-deoxy-D-mannose + H2O (R00888, EC 4.2.1.47). Catalysed by GDPmannose 4,6-dehydratase: EW15_2167, EW15_2186.
* D-Mannose 1-phosphate <=> GDP-mannose. GTP + D-Mannose 1-phosphate <=> Diphosphate + GDP-mannose (R00885, EC 2.7.7.13). Catalysed by mannose-1-phosphate guanylyltransferase: EW15_2128.
* D-Glucose 1-phosphate <=> UDP-glucose. UTP + D-Glucose 1-phosphate <=> Diphosphate + UDP-glucose (R00289, EC 2.7.7.9). Catalysed by UTP---glucose-1-phosphate uridylyltransferase: EW15_0239.
* N-Acetyl-alpha-D-glucosamine 1-phosphate => UDP-N-acetyl-alpha-D-glucosamine. UTP + N-Acetyl-alpha-D-glucosamine 1-phosphate <=> Diphosphate + UDP-N-acetyl-alpha-D-glucosamine (R00416, EC 2.7.7.23). Catalysed by bifunctional UDP-N-acetylglucosamine pyrophosphorylase / glucosamine-1-phosphate N-acetyltransferase: EW15_0709.

## Compounds on the reference map, across all species
UDP-glucose; UDP-N-acetyl-alpha-D-glucosamine; UDP-alpha-D-galactose; D-Fructose 6-phosphate; GDP-mannose; D-Glucose 1-phosphate; CMP-N-acetylneuraminate; UDP-glucuronate; UDP-N-acetyl-D-galactosamine; N-Acetylneuraminate; D-Mannose 6-phosphate; GDP-L-fucose; CDP-glucose; UDP-D-galacturonate; D-Mannose 1-phosphate; N-Acetyl-D-mannosamine; dTDP-4-dehydro-beta-L-rhamnose; dTDP-glucose; UDP-N-acetyl-D-mannosamine; CDP-4-dehydro-6-deoxy-D-glucose; GDP-4-dehydro-6-deoxy-D-mannose; CDP-abequose; UDP-L-iduronate; GDP-6-deoxy-D-talose; GDP-6-deoxy-D-mannose; dTDP-6-deoxy-beta-L-talose; dTDP-L-rhamnose; CDP-3,6-dideoxy-D-glucose; CDP-3,6-dideoxy-D-mannose; UDP-alpha-D-galactofuranose; dTDP-4-amino-4,6-dideoxy-D-glucose; CDP-4-dehydro-3,6-dideoxy-D-glucose; dTDP-4-amino-4,6-dideoxy-D-galactose; N-Acetyl-alpha-D-glucosamine 1-phosphate; UDP-N-acetyl-2-amino-2-deoxy-D-glucuronate; UDP-2-acetamido-4-dehydro-2,6-dideoxyglucose; UDP-2-acetamido-4-amino-2,4,6-trideoxy-alpha-D-glucose; dTDP-4-acetamido-4,6-dideoxy-D-glucose; UDP-N-acetyl-D-mannosaminouronate; dTDP-D-fucose; dTDP-4-oxo-6-deoxy-D-glucose; dTDP-3-oxo-6-deoxy-D-glucose; dTDP-3-amino-3,6-dideoxy-D-glucose; UDP-N-acetyl-D-galactosaminuronic acid; CDP-4-dehydro-3,6-dideoxy-D-glucose epimer; CDP-ascarylose; UDP-2,3-diacetamido-2,3-dideoxy-alpha-D-glucuronate; UDP-2,3-diacetamido-2,3-dideoxy-alpha-D-mannuronate; UDP-2-acetamido-2,6-dideoxy-beta-L-arabino-hexos-4-ulose; dTDP-3-amino-3,6-dideoxy-alpha-D-galactopyranose; dTDP-3-dehydro-6-deoxy-alpha-D-galactopyranose; UDP-4-amino-4,6-dideoxy-N-acetyl-beta-L-altrosamine; UDP-2,4-bis(acetamido)-2,4,6-trideoxy-beta-L-altropyranose; 2,4-Bis(acetamido)-2,4,6-trideoxy-beta-L-altropyranose; Pseudaminic acid; CMP-pseudaminic acid; dTDP-3-acetamido-3,6-dideoxy-alpha-D-galactopyranose; UDP-2-acetamido-3-amino-2,3-dideoxy-alpha-D-glucuronate; UDP-2-acetamido-2-deoxy-alpha-D-ribo-hex-3-uluronate; dTDP-4-acetamido-4,6-dideoxy-alpha-D-galactose; GDP-4-dehydro-3,6-dideoxy-alpha-D-mannose; GDP-beta-L-colitose; GDP-4-amino-4,6-dideoxy-alpha-D-mannose; GDP-4-acetamido-4,6-dideoxy-alpha-D-mannose; dTDP-alpha-D-fucofuranose; UDP-2-acetamido-2,6-dideoxy-beta-L-talose; UDP-2-acetamido-2,6-dideoxy-beta-L-lyxo-4-hexulose; UDP-N-acetyl-beta-L-fucosamine; UDP-2-acetamido-2-deoxy-alpha-D-galacturonamide; UDP-2,3-dideoxy-2-acetamido-3-acetamidino-alpha-D-mannuronic acid; UDP-2-acetamido-4-(D-alanylamino)-2,4,6-trideoxy-alpha-D-glucopyranose; UDP-2-acetamido-4-(D-alanylamino)-2,4,6-trideoxy-alpha-D-mannopyranose; 2-Acetamido-4-(D-alanylamino)-2,4,6-trideoxy-D-mannopyranose; 5-N-Acetyl-7-N-(D-alanyl)-legionaminic acid; CMP-5-N-acetyl-7-N-(D-alanyl)-legionaminic acid; UDP-2,4-diacetamido-2,4,6-trideoxy-beta-L-idose; UDP-2,4-diacetamido-2,4,6-trideoxy-beta-L-gulose; 2,4-Diacetamido-2,4,6-trideoxy-beta-L-gulose; 5,7-Diacetamido-3,5,7,9-tetradeoxy-L-glycero-D-galacto-non-2-ulosonic acid; CMP-5,7-diacetamido-3,5,7,9-tetradeoxy-L-glycero-D-galacto-non-2-ulosonic acid; dTDP-3-acetamido-3,6-dideoxy-alpha-D-glucose; UDP-2-acetamido-2,6-dideoxy-beta-L-mannose; UDP-2-acetamido-2,6-dideoxy-beta-L-glucose; UDP-2-acetamido-2,6-dideoxy-alpha-D-galactose; UDP-2-acetamido-2,6-dideoxy-alpha-D-glucose; UDP-2,6-dideoxy-2-acetamidino-beta-L-galactose; UDP-4-amino-4,6-dideoxy-N-acetyl-beta-L-idosamine; GDP-N-formyl-alpha-D-perosamine; UDP-2-acetamido-4-amino-2,4,6-trideoxy-D-galactose; UDP-2-acetamido-2-deoxy-L-altruronic acid

## Modules complete in this genome
* dTDP-L-Rha biosynthesis, Glc-1P => dTDP-L-Rha (M00793)

## Related pathways
* Amino sugar and nucleotide sugar metabolism
